Triacylglycerol Degradation TG(18:3(9Z,12Z,15Z)/20:1(13Z)/16:0) (SMP0013437, PW014301)

Organism: Arabidopsis thaliana
Category: Metabolic

Reactions and transport
1. Water + TG(18:3(9Z,12Z,15Z)/20:1(13Z)/16:0) => DG(18:3(9Z,12Z,15Z)/20:1(13Z)/0:0) + Palmitic acid + Hydrogen Ion; catalyst: triacylglycerol lipase (SDP1); EC 3.1.1.3
2. DG(18:3(9Z,12Z,15Z)/20:1(13Z)/0:0) + Water => Alpha-Linolenic acid + Hydrogen Ion + MG(0:0/20:1(13Z)/0:0); catalyst: diglyceride lipase (?); EC 3.1.1.34/3.1.1.79
3. MG(0:0/20:1(13Z)/0:0) => MG(20:1(13Z)/0:0/0:0); spontaneous
4. Water + MG(20:1(13Z)/0:0/0:0) => Glycerol + Paullinic acid + Hydrogen Ion; catalyst: acylhydrolase (DSEL); EC 3.1.1.23
5. Glycerol + Adenosine triphosphate <=> Adenosine diphosphate + Hydrogen Ion + Glycerol 3-phosphate; catalyst: glycerol kinase (NHO1); EC 2.7.1.30
6. Transport: Glycerol 3-phosphate [Cytosol] => Glycerol 3-phosphate [Mitochondrial Inner Membrane]; transporter: glycerol 3-phosphate transporter (?)
7. Glycerol 3-phosphate + an electron-transfer quinone => Glycerone phosphate + electron-transfer quinol; catalyst: glycerol-3-phosphate dehydrogenase (SDP6); EC 1.1.5.3

Linked pathways
diacylglycerol and triacylglycerol biosynthesis via TG(18:3(9Z,12Z,15Z)/20:1(13Z)/16:0)

Proteins
glycerol kinase (NHO1, Q9M8L4); acylhydrolase (DSEL, O49523); glycerol 3-phosphate transporter (?, Z0Z000); glycerol-3-phosphate dehydrogenase (SDP6, Q9SS48); diglyceride lipase (?, Z0Z000); triacylglycerol lipase (SDP1, Q9LZA6)

Metabolites
Adenosine diphosphate; Adenosine triphosphate; Alpha-Linolenic acid; DG(18:3(9Z,12Z,15Z)/20:1(13Z)/0:0); Glycerol; Glycerol 3-phosphate; Glycerone phosphate; Hydrogen Ion; MG(0:0/20:1(13Z)/0:0); MG(20:1(13Z)/0:0/0:0); Palmitic acid; Paullinic acid; TG(18:3(9Z,12Z,15Z)/20:1(13Z)/16:0); Water; an electron-transfer quinone; electron-transfer quinol

Description
In higher plants, the primary seed storage reserve is triacylglycerol rather than carbohydrates. Thus, triacylglycerol degradation is an important pathway from which plants obtain energy for growth. First, triacylglycerol lipase, an enzyme localized to the oil body (storage vacuole) membrane, catalyzes the conversion of a triglyceride into a 1,2-diglyceride. Second, the predicted enzyme diglyceride lipase (coloured orange in the image) is theorized to catalyze the conversion of a 1,2-diglyceride iinto a 2-acylglycerol. Third, a 2-acylglycerol is spontaneously converted into a 1-monoglyceride. Fourth, acylhydrolase catalyzes the conversion of a 1-monoglyceride into glycerol. Fifth, glycerol kinase catalyzes the conversion of glycerol into glycerol 3-phosphate. Sixth, glycerol-3-phosphate dehydrogenase (coloured dark green in the image), localized to the mitochondrial inner membrane, catalyzes the conversion of glycerol 3-phosphate into glycerone phosphate.

References
PMID 22303259, PMID 21477884, PMID 14756771, PMID 12586344